Organism: Bos taurus
Category: Metabolic
Propagated by homology from PW023935

Summary
A triglyceride (TG, triacylglycerol, TAG, or triacylglyceride) is an ester derived from glycerol and three fatty acids. Triglycerides are the main constituents of body fat in humans and other animals, as well as vegetable fat. They are also present in the blood to enable the bidirectional transference of adipose fat and blood glucose from the liver, and are a major component of human skin oils. (Wikipedia) De novo biosynthesis of triglycerides is also known as the phosphatidic acid pathway, and it is mainly associated with the liver and adipose tissue. All membrane-localized enzymes are coloured dark green in the image. First, dihydroxyacetone phosphate (or glycerone phosphate) from glycolysis is used by the cytosolic enzyme glycerol-3-phosphate dehydrogenase [NAD(+)] to synthesize sn-glycerol 3-phosphate. Second, the mitochondrial outer membrane enzyme glycerol-3-phosphate acyltransferase esterifies an acyl-group to the sn-1 position of sn-glycerol 3-phosphate to form 1-acyl-sn-glycerol 3-phosphate (lysophosphatidic acid or LPA). The next three steps are localized to the endoplasmic reticulum membrane. The enzyme 1-acyl-sn-glycerol-3-phosphate acyltransferase converts LPA into phosphatidic acid (1,2-diacyl-sn-glycerol 3-phosphate) by esterifying an acyl-group to the sn-2 position of the glycerol backbone. Next, magnesium-dependent phosphatidate phosphatase catalyzes the conversion of phosphatidic acid into diacylglycerol. Last, the enzyme diacylglycerol O-acyltransferase synthesizes triacylglycerol from diacylglycerol and a fatty acyl-CoA.

Reactions among these elements
1. Dihydroxyacetone phosphate + NADH => Glycerol 3-phosphate + NAD; catalyst: Glycerol-3-phosphate dehydrogenase [NAD(+)], cytoplasmic (GPD1)
2. Meadoyl-CoA + Glycerol 3-phosphate => Coenzyme A + LysoPA(20:3(5Z,8Z,11Z)/0:0); catalyst: Glycerol-3-phosphate acyltransferase (GNPAT)
3. LysoPA(20:3(5Z,8Z,11Z)/0:0) + Eicosanoyl-CoA => Coenzyme A + PA(20:3(5Z,8Z,11Z)/20:0); catalyst: 1-Acyl-sn-glycerol-3-phosphate acyltransferase
4. PA(20:3(5Z,8Z,11Z)/20:0) + Water => DG(20:3(5Z,8Z,11Z)/20:0/0:0) + Phosphate; catalyst: Phosphatidate phosphatase
5. DG(20:3(5Z,8Z,11Z)/20:0/0:0) + Docosadienoyl-CoA => TG(20:3(5Z,8Z,11Z)/20:0/22:2(13Z,16Z)) + Coenzyme A; catalyst: Diacylglycerol O-acyltransferase

Proteins
Glycerol-3-phosphate dehydrogenase [NAD(+)], cytoplasmic (GPD1, Q5EA88)

Metabolites
Coenzyme A; DG(20:3(5Z,8Z,11Z)/20:0/0:0); Dihydroxyacetone phosphate; Docosadienoyl-CoA; Eicosanoyl-CoA; Glycerol 3-phosphate; Hydrogen Ion; LysoPA(20:3(5Z,8Z,11Z)/0:0); Meadoyl-CoA; NAD; NADH; PA(20:3(5Z,8Z,11Z)/20:0); Phosphate; TG(20:3(5Z,8Z,11Z)/20:0/22:2(13Z,16Z)); Water

Pathway: De Novo Triacylglycerol Biosynthesis TG(20:3(5Z,8Z,11Z)/20:0/22:2(13Z,16Z)) (PW157334)